YL31 (AGStecher/OMM12-Resource): L-tryptophan degradation VIII (to tryptophol)
Organism: Flavonifractor plautii
3 reactions and 3 genes.

1. L-Tryptophan:2-oxoglutarate aminotransferase, EC 2.6.1.1, 2.6.1.57, 2.6.1.27
   2-Oxoglutarate + L-Tryptophan ⇌ L-Glutamate + Indolepyruvate  (cytosol)
   Genes: QQR05048_1 or QQR07658_1

2. 5-Hydroxy-L-tryptophan:2-oxoglutarate aminotransferase, EC 2.6.1.1, 2.6.1.57, 2.6.1.27
   2-Oxoglutarate + 5-Hydroxy-L-tryptophan ⇌ L-Glutamate + 5-Hydroxyindolepyruvate  (cytosol)
   Genes: QQR05048_1 or QQR07658_1

3. 3-(indol-3-yl)pyruvate carboxy-lyase [(2-indol-3-yl)acetaldehyde-forming], EC 4.1.1.43
   H+ + Indolepyruvate → CO2 + Indoleacetaldehyde  (cytosol)
   Genes: QQR06422_1